One subsystem of pcSecYeast_NG (edkerk/pcSecYeastSpecies), a genome-scale metabolic model of Saccharomyces cerevisiae S288C: 9715 reactions and 290 genes (part 16 of 43).
The model file names no subsystems; reactions are grouped by the subsystem or pathway that their identifiers have in BiGG, VMH, KEGG or MetaCyc, so a group may be only a fragment of its pathway.

reaction | equation | compartment | EC | gene rule | PMID
r_0919_complex_formation | YBR183W_folding [endoplasmic reticulum membrane] => r_0919_complex [cytoplasm] | several | - | - | -
Importing YBR192W into m | YBR192W_peptide [cytoplasm] => YBR192W_peptide [mitochondrion] | several | - | - | -
export YBR192W subunit from m | YBR192W_subunit [mitochondrion] => YBR192W_subunit [cytoplasm] | several | - | - | -
YBR199W Signal peptidase | H2O [cytoplasm] + YBR199W_translocate_3 [cytoplasm] => YBR199W [endoplasmic reticulum] + YBR199W_sp [endoplasmic reticulum] | several | - | - | -
YBR199W_export sp to cytosol | YBR199W_sp [endoplasmic reticulum] => YBR199W_sp [cytoplasm] | several | - | - | -
YBR199W_Survaliancecplx formation of misfoled protein_Yos9p_Hrd1p_Hrd3p | 8 Ubiquitin_for_Transfer [cytoplasm] + YBR199W_misf_G5 [endoplasmic reticulum] => 8 Ubiquitin [cytoplasm] + YBR199W_misf_G6 [cytoplasm] | several | - | - | -
YBR199W_COPII_common_ERGLA_Sec12p_Sar1p_Sec23p_Sec24p_Erv29p COPII formation | YBR199W_COP_coated [endoplasmic reticulum] => YBR199W_COP_coated [cytoplasm] | several | - | - | -
YBR199W_COPII_common_ERGLA_Ypt1p_Uso1p_bug1p_Bet3p_Bet5p_Trs20p_Trs23p_Trs31p_Trs33p COPII fusion | H2O [cytoplasm] + GTP [cytoplasm] + YBR199W_COP_coated [cytoplasm] => H+ [cytoplasm] + phosphate [cytoplasm] + GDP [cytoplasm] + YBR199W [Golgi] | several | - | - | -
YBR199W mature CPYI Gga1p Gga2p Arf1p Apl4p Apl2p Apm1p Aps1p Chc1p Clc1p Pep12p Vps45p Vps5p Swa2p | 4 H2O [cytoplasm] + 4 GTP [cytoplasm] + YBR199W_mature [Golgi] => 4 H+ [cytoplasm] + 4 phosphate [cytoplasm] + 4 GDP [cytoplasm] + YBR199W_mature_CPY_G1 [vacuole] | several | - | - | -
YBR199W mature CPYII Vps4p Vps27p Apl6p Aps3p Apm3p Apl5p Vam3p | H2O [cytoplasm] + ATP [cytoplasm] + YBR199W_mature_CPY_G1 [vacuole] => H+ [cytoplasm] + phosphate [cytoplasm] + ADP [cytoplasm] + YBR199W_folding [vacuole] | several | - | - | -
r_0192_1_complex_formation | YBR199W_folding [vacuole] => r_0192_1_complex [cytoplasm] | several | - | - | -
Importing YBR204C into lp | YBR204C_peptide [cytoplasm] => YBR204C_peptide [lipid particle] | several | - | - | -
export YBR204C subunit from lp | YBR204C_subunit [lipid particle] => YBR204C_subunit [cytoplasm] | several | - | - | -
Importing YBR221C into m | YBR221C_peptide [cytoplasm] => YBR221C_peptide [mitochondrion] | several | - | - | -
export YBR221C subunit from m | YBR221C_subunit [mitochondrion] => YBR221C_subunit [cytoplasm] | several | - | - | -
YBR229C Signal peptidase | H2O [cytoplasm] + YBR229C_translocate_3 [cytoplasm] => YBR229C [endoplasmic reticulum] + YBR229C_sp [endoplasmic reticulum] | several | - | - | -
YBR229C_export sp to cytosol | YBR229C_sp [endoplasmic reticulum] => YBR229C_sp [cytoplasm] | several | - | - | -
YBR229C_M9_Survaliancecplx formation of misfoled protein_Yos9p_Hrd1p_Hrd3p | 8 Ubiquitin_for_Transfer [cytoplasm] + YBR229C_M9_misf_G5 [endoplasmic reticulum] => 8 Ubiquitin [cytoplasm] + YBR229C_M9_misf_G6 [cytoplasm] | several | - | - | -
YBR229C M9 ERAD sec Dsk2p Rad23p Png1p Uba1p complex | YBR229C_M9_misf_G6 [cytoplasm] => 22 N-acetyl-alpha-D-glucosamine 1-phosphate [cytoplasm] + 77 D-mannose [endoplasmic reticulum] + YBR229C_misfolding [cytoplasm] | several | - | - | -
YBR229C_M8_COPII_common_ERGLA_Sec12p_Sar1p_Sec23p_Sec24p_Erv29p COPII formation | YBR229C_M8_COP_coated [endoplasmic reticulum] => YBR229C_M8_COP_coated [cytoplasm] | several | - | - | -
YBR229C_M8_COPII_common_ERGLA_Ypt1p_Uso1p_bug1p_Bet3p_Bet5p_Trs20p_Trs23p_Trs31p_Trs33p COPII fusion | H2O [cytoplasm] + GTP [cytoplasm] + YBR229C_M8_COP_coated [cytoplasm] => H+ [cytoplasm] + phosphate [cytoplasm] + GDP [cytoplasm] + YBR229C_M8 [Golgi] | several | - | - | -
YBR229C M8 GNG M3GNA4G2S2 mature GLER COPI formation Arf1p Gea1p Gea2p Rer1p Erd2p Cop1p Sec26p Sec27p Sec21p Ret2p Sec28p Ret3p | 2 H2O [cytoplasm] + 2 GTP [cytoplasm] + YBR229C_M8_GNG_M3GNA4G2S2_mature [Golgi] => 2 H+ [cytoplasm] + 2 phosphate [cytoplasm] + 2 GDP [cytoplasm] + YBR229C_M8_GNG_M3GNA4G2S2_mature_COPI_G1 [cytoplasm] | several | - | - | -
YBR229C M8 GNG M3GNA4G2S2 mature GLER COPI uncoating and fission Rer1p Ret2p Cop1p Sec27p Sec21p Bet1p | YBR229C_M8_GNG_M3GNA4G2S2_mature_COPI_G1 [cytoplasm] => YBR229C_mature [endoplasmic reticulum] | several | - | - | -
YBR235W_Post_translation_PSTA_sec_BIP_NEFS_complex | 28 H2O [cytoplasm] + 28 ATP [cytoplasm] + YBR235W_translocate_3 [cytoplasm] => 28 H+ [cytoplasm] + 28 phosphate [cytoplasm] + 28 ADP [cytoplasm] + YBR235W [endoplasmic reticulum] | several | - | - | -
YBR235W_Survaliancecplx formation of misfoled protein_Yos9p_Hrd1p_Hrd3p | 8 Ubiquitin_for_Transfer [cytoplasm] + YBR235W_misf_G5 [endoplasmic reticulum] => 8 Ubiquitin [cytoplasm] + YBR235W_misf_G6 [cytoplasm] | several | - | - | -
YBR235W_COPII_common_ERGLA_Sec12p_Sar1p_Sec23p_Sec24p_Erv29p COPII formation | YBR235W_COP_coated [endoplasmic reticulum] => YBR235W_COP_coated [cytoplasm] | several | - | - | -
YBR235W_COPII_common_ERGLA_Ypt1p_Uso1p_bug1p_Bet3p_Bet5p_Trs20p_Trs23p_Trs31p_Trs33p COPII fusion | H2O [cytoplasm] + GTP [cytoplasm] + YBR235W_COP_coated [cytoplasm] => H+ [cytoplasm] + phosphate [cytoplasm] + GDP [cytoplasm] + YBR235W [Golgi] | several | - | - | -
YBR235W mature CPYI Gga1p Gga2p Arf1p Apl4p Apl2p Apm1p Aps1p Chc1p Clc1p Pep12p Vps45p Vps5p Swa2p | 4 H2O [cytoplasm] + 4 GTP [cytoplasm] + YBR235W_mature [Golgi] => 4 H+ [cytoplasm] + 4 phosphate [cytoplasm] + 4 GDP [cytoplasm] + YBR235W_mature_CPY_G1 [vacuole] | several | - | - | -
YBR235W mature CPYII Vps4p Vps27p Apl6p Aps3p Apm3p Apl5p Vam3p | H2O [cytoplasm] + ATP [cytoplasm] + YBR235W_mature_CPY_G1 [vacuole] => H+ [cytoplasm] + phosphate [cytoplasm] + ADP [cytoplasm] + YBR235W_folding [vacuole] | several | - | - | -
r_4167_fwd_complex_formation | YBR235W_folding [vacuole] => r_4167_fwd_complex [cytoplasm] | several | - | - | -
r_4167_rvs_complex_formation | YBR235W_folding [vacuole] => r_4167_rvs_complex [cytoplasm] | several | - | - | -
YBR241C Signal peptidase | H2O [cytoplasm] + YBR241C_translocate_3 [cytoplasm] => YBR241C [endoplasmic reticulum] + YBR241C_sp [endoplasmic reticulum] | several | - | - | -
YBR241C_export sp to cytosol | YBR241C_sp [endoplasmic reticulum] => YBR241C_sp [cytoplasm] | several | - | - | -
YBR241C_M9_Survaliancecplx formation of misfoled protein_Yos9p_Hrd1p_Hrd3p | 8 Ubiquitin_for_Transfer [cytoplasm] + YBR241C_M9_misf_G5 [endoplasmic reticulum] => 8 Ubiquitin [cytoplasm] + YBR241C_M9_misf_G6 [cytoplasm] | several | - | - | -
YBR241C M9 ERAD sec Dsk2p Rad23p Png1p Uba1p complex | YBR241C_M9_misf_G6 [cytoplasm] => 2 N-acetyl-alpha-D-glucosamine 1-phosphate [cytoplasm] + 7 D-mannose [endoplasmic reticulum] + YBR241C_misfolding [cytoplasm] | several | - | - | -
YBR241C_M8_COPII_common_ERGLA_Sec12p_Sar1p_Sec23p_Sec24p_Erv29p COPII formation | YBR241C_M8_COP_coated [endoplasmic reticulum] => YBR241C_M8_COP_coated [cytoplasm] | several | - | - | -
YBR241C_M8_COPII_common_ERGLA_Ypt1p_Uso1p_bug1p_Bet3p_Bet5p_Trs20p_Trs23p_Trs31p_Trs33p COPII fusion | H2O [cytoplasm] + GTP [cytoplasm] + YBR241C_M8_COP_coated [cytoplasm] => H+ [cytoplasm] + phosphate [cytoplasm] + GDP [cytoplasm] + YBR241C_M8 [Golgi] | several | - | - | -
YBR241C_M8_GNG_M3GNA4G2S2_mature_Direct vacuol transit pathway_Apl6p_Aps3p_Apm3p_Apl5p_Vam3p_Clc1p_Chc1p_Arf1p_Swa2p_Vps1p | 4 H2O [cytoplasm] + 4 GTP [cytoplasm] + YBR241C_M8_GNG_M3GNA4G2S2_mature [Golgi] => 4 H+ [cytoplasm] + 4 phosphate [cytoplasm] + 4 GDP [cytoplasm] + YBR241C_folding [vacuolar membrane] | several | - | - | -
r_1805_1_fwd_complex_formation | YBR241C_folding [vacuolar membrane] => r_1805_1_fwd_complex [cytoplasm] | several | - | - | -
r_1805_1_rvs_complex_formation | YBR241C_folding [vacuolar membrane] => r_1805_1_rvs_complex [cytoplasm] | several | - | - | -
r_4168_1_fwd_complex_formation | YBR241C_folding [vacuolar membrane] => r_4168_1_fwd_complex [cytoplasm] | several | - | - | -
r_4168_1_rvs_complex_formation | YBR241C_folding [vacuolar membrane] => r_4168_1_rvs_complex [cytoplasm] | several | - | - | -
r_4169_1_fwd_complex_formation | YBR241C_folding [vacuolar membrane] => r_4169_1_fwd_complex [cytoplasm] | several | - | - | -
r_4169_1_rvs_complex_formation | YBR241C_folding [vacuolar membrane] => r_4169_1_rvs_complex [cytoplasm] | several | - | - | -
YBR243C Signal peptidase | H2O [cytoplasm] + YBR243C_translocate_3 [cytoplasm] => YBR243C [endoplasmic reticulum] + YBR243C_sp [endoplasmic reticulum] | several | - | - | -
YBR243C_export sp to cytosol | YBR243C_sp [endoplasmic reticulum] => YBR243C_sp [cytoplasm] | several | - | - | -
YBR243C_ERADM_sec_Sbh1p_Sss1p_Ssh1p_Cdc48p_Ubx2p_Ufd1p_Npl4p_complex | 8 Ubiquitin_for_Transfer [cytoplasm] + YBR243C_misf_G5 [endoplasmic reticulum] => 8 Ubiquitin [cytoplasm] + YBR243C_misf_G6 [cytoplasm] | several | - | - | -
YBR243C_COPII_common_ERGLA_Sec12p_Sar1p_Sec23p_Sec24p_Erv29p COPII formation | YBR243C_COP_coated [endoplasmic reticulum] => YBR243C_COP_coated [cytoplasm] | several | - | - | -
YBR243C_COPII_common_ERGLA_Ypt1p_Uso1p_bug1p_Bet3p_Bet5p_Trs20p_Trs23p_Trs31p_Trs33p COPII fusion | H2O [cytoplasm] + GTP [cytoplasm] + YBR243C_COP_coated [cytoplasm] => H+ [cytoplasm] + phosphate [cytoplasm] + GDP [cytoplasm] + YBR243C [Golgi] | several | - | - | -
YBR243C mature GLER COPI formation Arf1p Gea1p Gea2p Rer1p Erd2p Cop1p Sec26p Sec27p Sec21p Ret2p Sec28p Ret3p | 2 H2O [cytoplasm] + 2 GTP [cytoplasm] + YBR243C_mature [Golgi] => 2 H+ [cytoplasm] + 2 phosphate [cytoplasm] + 2 GDP [cytoplasm] + YBR243C_mature_COPI_G1 [cytoplasm] | several | - | - | -
YBR243C mature GLER COPI uncoating and fission Rer1p Ret2p Cop1p Sec27p Sec21p Bet1p | YBR243C_mature_COPI_G1 [cytoplasm] => YBR243C_mature [endoplasmic reticulum] | several | - | - | -
YBR243C_mature_GLER3_final demand | YBR243C_mature [endoplasmic reticulum] => YBR243C_folding [endoplasmic reticulum membrane] | several | - | - | -
r_4170_fwd_complex_formation | YBR243C_folding [endoplasmic reticulum membrane] => r_4170_fwd_complex [cytoplasm] | several | - | - | -
r_4170_rvs_complex_formation | YBR243C_folding [endoplasmic reticulum membrane] => r_4170_rvs_complex [cytoplasm] | several | - | - | -
r_4673_complex_formation | YBR243C_folding [endoplasmic reticulum membrane] => r_4673_complex [cytoplasm] | several | - | - | -
Importing YBR244W into n | YBR244W_peptide [cytoplasm] => YBR244W_peptide [nucleus] | several | - | - | -
export YBR244W subunit from n | YBR244W_subunit [nucleus] => YBR244W_subunit [cytoplasm] | several | - | - | -
Importing YBR249C into n | YBR249C_peptide [cytoplasm] => YBR249C_peptide [nucleus] | several | - | - | -
export YBR249C subunit from n | YBR249C_subunit [nucleus] => YBR249C_subunit [cytoplasm] | several | - | - | -
Importing YBR252W into n | YBR252W_peptide [cytoplasm] => YBR252W_peptide [nucleus] | several | - | - | -
export YBR252W subunit from n | YBR252W_subunit [nucleus] => YBR252W_subunit [cytoplasm] | several | - | - | -
Importing YBR263W into m | YBR263W_peptide [cytoplasm] => YBR263W_peptide [mitochondrion] | several | - | - | -
export YBR263W subunit from m | YBR263W_subunit [mitochondrion] => YBR263W_subunit [cytoplasm] | several | - | - | -
YBR265W_Post_translation_PSTA_sec_BIP_NEFS_complex | 8 H2O [cytoplasm] + 8 ATP [cytoplasm] + YBR265W_translocate_3 [cytoplasm] => 8 H+ [cytoplasm] + 8 phosphate [cytoplasm] + 8 ADP [cytoplasm] + YBR265W [endoplasmic reticulum] | several | - | - | -
YBR265W_ERADM_sec_Sbh1p_Sss1p_Ssh1p_Cdc48p_Ubx2p_Ufd1p_Npl4p_complex | 8 Ubiquitin_for_Transfer [cytoplasm] + YBR265W_misf_G5 [endoplasmic reticulum] => 8 Ubiquitin [cytoplasm] + YBR265W_misf_G6 [cytoplasm] | several | - | - | -
YBR265W_COPII_common_ERGLA_Sec12p_Sar1p_Sec23p_Sec24p_Erv29p COPII formation | YBR265W_COP_coated [endoplasmic reticulum] => YBR265W_COP_coated [cytoplasm] | several | - | - | -
YBR265W_COPII_common_ERGLA_Ypt1p_Uso1p_bug1p_Bet3p_Bet5p_Trs20p_Trs23p_Trs31p_Trs33p COPII fusion | H2O [cytoplasm] + GTP [cytoplasm] + YBR265W_COP_coated [cytoplasm] => H+ [cytoplasm] + phosphate [cytoplasm] + GDP [cytoplasm] + YBR265W [Golgi] | several | - | - | -
YBR265W mature GLER COPI formation Arf1p Gea1p Gea2p Rer1p Erd2p Cop1p Sec26p Sec27p Sec21p Ret2p Sec28p Ret3p | 2 H2O [cytoplasm] + 2 GTP [cytoplasm] + YBR265W_mature [Golgi] => 2 H+ [cytoplasm] + 2 phosphate [cytoplasm] + 2 GDP [cytoplasm] + YBR265W_mature_COPI_G1 [cytoplasm] | several | - | - | -
YBR265W mature GLER COPI uncoating and fission Rer1p Ret2p Cop1p Sec27p Sec21p Bet1p | YBR265W_mature_COPI_G1 [cytoplasm] => YBR265W_mature [endoplasmic reticulum] | several | - | - | -
YBR265W_mature_GLER3_final demand | YBR265W_mature [endoplasmic reticulum] => YBR265W_folding [endoplasmic reticulum membrane] | several | - | - | -
r_0041_complex_formation | YBR265W_folding [endoplasmic reticulum membrane] => r_0041_complex [cytoplasm] | several | - | - | -
Importing YBR291C into m | YBR291C_peptide [cytoplasm] => YBR291C_peptide [mitochondrion] | several | - | - | -
export YBR291C subunit from m | YBR291C_subunit [mitochondrion] => YBR291C_subunit [cytoplasm] | several | - | - | -
YBR293W Signal peptidase | H2O [cytoplasm] + YBR293W_translocate_3 [cytoplasm] => YBR293W [endoplasmic reticulum] + YBR293W_sp [endoplasmic reticulum] | several | - | - | -
YBR293W_export sp to cytosol | YBR293W_sp [endoplasmic reticulum] => YBR293W_sp [cytoplasm] | several | - | - | -
YBR293W_M9_Survaliancecplx formation of misfoled protein_Yos9p_Hrd1p_Hrd3p | 8 Ubiquitin_for_Transfer [cytoplasm] + YBR293W_M9_misf_G5 [endoplasmic reticulum] => 8 Ubiquitin [cytoplasm] + YBR293W_M9_misf_G6 [cytoplasm] | several | - | - | -
YBR293W M9 ERAD sec Dsk2p Rad23p Png1p Uba1p complex | YBR293W_M9_misf_G6 [cytoplasm] => 2 N-acetyl-alpha-D-glucosamine 1-phosphate [cytoplasm] + 7 D-mannose [endoplasmic reticulum] + YBR293W_misfolding [cytoplasm] | several | - | - | -
YBR293W_M8_COPII_common_ERGLA_Sec12p_Sar1p_Sec23p_Sec24p_Erv29p COPII formation | YBR293W_M8_COP_coated [endoplasmic reticulum] => YBR293W_M8_COP_coated [cytoplasm] | several | - | - | -
YBR293W_M8_COPII_common_ERGLA_Ypt1p_Uso1p_bug1p_Bet3p_Bet5p_Trs20p_Trs23p_Trs31p_Trs33p COPII fusion | H2O [cytoplasm] + GTP [cytoplasm] + YBR293W_M8_COP_coated [cytoplasm] => H+ [cytoplasm] + phosphate [cytoplasm] + GDP [cytoplasm] + YBR293W_M8 [Golgi] | several | - | - | -
YBR293W_M8_GNG_M3GNA4G2S2_mature_Direct vacuol transit pathway_Apl6p_Aps3p_Apm3p_Apl5p_Vam3p_Clc1p_Chc1p_Arf1p_Swa2p_Vps1p | 4 H2O [cytoplasm] + 4 GTP [cytoplasm] + YBR293W_M8_GNG_M3GNA4G2S2_mature [Golgi] => 4 H+ [cytoplasm] + 4 phosphate [cytoplasm] + 4 GDP [cytoplasm] + YBR293W_folding [vacuolar membrane] | several | - | - | -
r_1185_2_complex_formation | YBR293W_folding [vacuolar membrane] => r_1185_2_complex [cytoplasm] | several | - | - | -
r_1200_2_complex_formation | YBR293W_folding [vacuolar membrane] => r_1200_2_complex [cytoplasm] | several | - | - | -
r_1212_2_complex_formation | YBR293W_folding [vacuolar membrane] => r_1212_2_complex [cytoplasm] | several | - | - | -
r_1221_1_complex_formation | YBR293W_folding [vacuolar membrane] => r_1221_1_complex [cytoplasm] | several | - | - | -
YBR294W_Post_translation_PSTA_sec_BIP_NEFS_complex | 22 H2O [cytoplasm] + 22 ATP [cytoplasm] + YBR294W_translocate_3 [cytoplasm] => 22 H+ [cytoplasm] + 22 phosphate [cytoplasm] + 22 ADP [cytoplasm] + YBR294W [endoplasmic reticulum] | several | - | - | -
YBR294W_M9_Survaliancecplx formation of misfoled protein_Yos9p_Hrd1p_Hrd3p | 8 Ubiquitin_for_Transfer [cytoplasm] + YBR294W_M9_misf_G5 [endoplasmic reticulum] => 8 Ubiquitin [cytoplasm] + YBR294W_M9_misf_G6 [cytoplasm] | several | - | - | -
YBR294W M9 ERAD sec Dsk2p Rad23p Png1p Uba1p complex | YBR294W_M9_misf_G6 [cytoplasm] => 14 N-acetyl-alpha-D-glucosamine 1-phosphate [cytoplasm] + 49 D-mannose [endoplasmic reticulum] + YBR294W_misfolding [cytoplasm] | several | - | - | -
YBR294W_M8_COPII_common_ERGLA_Sec12p_Sar1p_Sec23p_Sec24p_Erv29p COPII formation | YBR294W_M8_COP_coated [endoplasmic reticulum] => YBR294W_M8_COP_coated [cytoplasm] | several | - | - | -
YBR294W_M8_COPII_common_ERGLA_Ypt1p_Uso1p_bug1p_Bet3p_Bet5p_Trs20p_Trs23p_Trs31p_Trs33p COPII fusion | H2O [cytoplasm] + GTP [cytoplasm] + YBR294W_M8_COP_coated [cytoplasm] => H+ [cytoplasm] + phosphate [cytoplasm] + GDP [cytoplasm] + YBR294W_M8 [Golgi] | several | - | - | -
YBR294W M8 GNG M3GNA4G2S2 mature LDSV Arf1p Sec3p Sec5p Sec6p Sec8p Sec10p Sec15p Exo70p Exo84p Sec4p Chc1p Clc1p | H2O [cytoplasm] + GTP [cytoplasm] + YBR294W_M8_GNG_M3GNA4G2S2_mature [Golgi] => H+ [cytoplasm] + phosphate [cytoplasm] + GDP [cytoplasm] + YBR294W_folding [cell envelope] | several | - | - | -
r_1266_1_complex_formation | YBR294W_folding [cell envelope] => r_1266_1_complex [cytoplasm] | several | - | - | -
YBR295W_Post_translation_PSTA_sec_BIP_NEFS_complex | 30 H2O [cytoplasm] + 30 ATP [cytoplasm] + YBR295W_translocate_3 [cytoplasm] => 30 H+ [cytoplasm] + 30 phosphate [cytoplasm] + 30 ADP [cytoplasm] + YBR295W [endoplasmic reticulum] | several | - | - | -
YBR295W_Survaliancecplx formation of misfoled protein_Yos9p_Hrd1p_Hrd3p | 8 Ubiquitin_for_Transfer [cytoplasm] + YBR295W_misf_G5 [endoplasmic reticulum] => 8 Ubiquitin [cytoplasm] + YBR295W_misf_G6 [cytoplasm] | several | - | - | -
YBR295W_COPII_common_ERGLA_Sec12p_Sar1p_Sec23p_Sec24p_Erv29p COPII formation | YBR295W_COP_coated [endoplasmic reticulum] => YBR295W_COP_coated [cytoplasm] | several | - | - | -
YBR295W_COPII_common_ERGLA_Ypt1p_Uso1p_bug1p_Bet3p_Bet5p_Trs20p_Trs23p_Trs31p_Trs33p COPII fusion | H2O [cytoplasm] + GTP [cytoplasm] + YBR295W_COP_coated [cytoplasm] => H+ [cytoplasm] + phosphate [cytoplasm] + GDP [cytoplasm] + YBR295W [Golgi] | several | - | - | -
YBR295W mature LDSV Arf1p Sec3p Sec5p Sec6p Sec8p Sec10p Sec15p Exo70p Exo84p Sec4p Chc1p Clc1p | H2O [cytoplasm] + GTP [cytoplasm] + YBR295W_mature [Golgi] => H+ [cytoplasm] + phosphate [cytoplasm] + GDP [cytoplasm] + YBR295W_folding [cell envelope] | several | - | - | -
r_4172_complex_formation | YBR295W_folding [cell envelope] => r_4172_complex [cytoplasm] | several | - | - | -
YBR296C Signal peptidase | H2O [cytoplasm] + YBR296C_translocate_3 [cytoplasm] => YBR296C [endoplasmic reticulum] + YBR296C_sp [endoplasmic reticulum] | several | - | - | -
YBR296C_export sp to cytosol | YBR296C_sp [endoplasmic reticulum] => YBR296C_sp [cytoplasm] | several | - | - | -
YBR296C_Survaliancecplx formation of misfoled protein_Yos9p_Hrd1p_Hrd3p | 8 Ubiquitin_for_Transfer [cytoplasm] + YBR296C_misf_G5 [endoplasmic reticulum] => 8 Ubiquitin [cytoplasm] + YBR296C_misf_G6 [cytoplasm] | several | - | - | -
YBR296C_COPII_common_ERGLA_Sec12p_Sar1p_Sec23p_Sec24p_Erv29p COPII formation | YBR296C_COP_coated [endoplasmic reticulum] => YBR296C_COP_coated [cytoplasm] | several | - | - | -
YBR296C_COPII_common_ERGLA_Ypt1p_Uso1p_bug1p_Bet3p_Bet5p_Trs20p_Trs23p_Trs31p_Trs33p COPII fusion | H2O [cytoplasm] + GTP [cytoplasm] + YBR296C_COP_coated [cytoplasm] => H+ [cytoplasm] + phosphate [cytoplasm] + GDP [cytoplasm] + YBR296C [Golgi] | several | - | - | -
YBR296C mature LDSV Arf1p Sec3p Sec5p Sec6p Sec8p Sec10p Sec15p Exo70p Exo84p Sec4p Chc1p Clc1p | H2O [cytoplasm] + GTP [cytoplasm] + YBR296C_mature [Golgi] => H+ [cytoplasm] + phosphate [cytoplasm] + GDP [cytoplasm] + YBR296C_folding [cell envelope] | several | - | - | -
r_1244_1_fwd_complex_formation | YBR296C_folding [cell envelope] => r_1244_1_fwd_complex [cytoplasm] | several | - | - | -
r_1244_1_rvs_complex_formation | YBR296C_folding [cell envelope] => r_1244_1_rvs_complex [cytoplasm] | several | - | - | -
YBR298C_Post_translation_PSTA_sec_BIP_NEFS_complex | 15 H2O [cytoplasm] + 15 ATP [cytoplasm] + YBR298C_translocate_3 [cytoplasm] => 15 H+ [cytoplasm] + 15 phosphate [cytoplasm] + 15 ADP [cytoplasm] + YBR298C [endoplasmic reticulum] | several | - | - | -
YBR298C_Survaliancecplx formation of misfoled protein_Yos9p_Hrd1p_Hrd3p | 8 Ubiquitin_for_Transfer [cytoplasm] + YBR298C_misf_G5 [endoplasmic reticulum] => 8 Ubiquitin [cytoplasm] + YBR298C_misf_G6 [cytoplasm] | several | - | - | -
YBR298C_COPII_common_ERGLA_Sec12p_Sar1p_Sec23p_Sec24p_Erv29p COPII formation | YBR298C_COP_coated [endoplasmic reticulum] => YBR298C_COP_coated [cytoplasm] | several | - | - | -
YBR298C_COPII_common_ERGLA_Ypt1p_Uso1p_bug1p_Bet3p_Bet5p_Trs20p_Trs23p_Trs31p_Trs33p COPII fusion | H2O [cytoplasm] + GTP [cytoplasm] + YBR298C_COP_coated [cytoplasm] => H+ [cytoplasm] + phosphate [cytoplasm] + GDP [cytoplasm] + YBR298C [Golgi] | several | - | - | -
YBR298C mature LDSV Arf1p Sec3p Sec5p Sec6p Sec8p Sec10p Sec15p Exo70p Exo84p Sec4p Chc1p Clc1p | H2O [cytoplasm] + GTP [cytoplasm] + YBR298C_mature [Golgi] => H+ [cytoplasm] + phosphate [cytoplasm] + GDP [cytoplasm] + YBR298C_folding [cell envelope] | several | - | - | -
r_1227_1_complex_formation | YBR298C_folding [cell envelope] => r_1227_1_complex [cytoplasm] | several | - | - | -
YBR299W_Post_translation_PSTA_sec_BIP_NEFS_complex | 15 H2O [cytoplasm] + 15 ATP [cytoplasm] + YBR299W_translocate_3 [cytoplasm] => 15 H+ [cytoplasm] + 15 phosphate [cytoplasm] + 15 ADP [cytoplasm] + YBR299W [endoplasmic reticulum] | several | - | - | -
YBR299W_Survaliancecplx formation of misfoled protein_Yos9p_Hrd1p_Hrd3p | 8 Ubiquitin_for_Transfer [cytoplasm] + YBR299W_misf_G5 [endoplasmic reticulum] => 8 Ubiquitin [cytoplasm] + YBR299W_misf_G6 [cytoplasm] | several | - | - | -
YBR299W_COPII_common_ERGLA_Sec12p_Sar1p_Sec23p_Sec24p_Erv29p COPII formation | YBR299W_COP_coated [endoplasmic reticulum] => YBR299W_COP_coated [cytoplasm] | several | - | - | -
YBR299W_COPII_common_ERGLA_Ypt1p_Uso1p_bug1p_Bet3p_Bet5p_Trs20p_Trs23p_Trs31p_Trs33p COPII fusion | H2O [cytoplasm] + GTP [cytoplasm] + YBR299W_COP_coated [cytoplasm] => H+ [cytoplasm] + phosphate [cytoplasm] + GDP [cytoplasm] + YBR299W [Golgi] | several | - | - | -
YBR299W mature LDSV Arf1p Sec3p Sec5p Sec6p Sec8p Sec10p Sec15p Exo70p Exo84p Sec4p Chc1p Clc1p | H2O [cytoplasm] + GTP [cytoplasm] + YBR299W_mature [Golgi] => H+ [cytoplasm] + phosphate [cytoplasm] + GDP [cytoplasm] + YBR299W_folding [cell envelope] | several | - | - | -
r_0198_1_complex_formation | YBR299W_folding [cell envelope] => r_0198_1_complex [cytoplasm] | several | - | - | -
Importing YCL004W into m | YCL004W_peptide [cytoplasm] => YCL004W_peptide [mitochondrion] | several | - | - | -
export YCL004W subunit from m | YCL004W_subunit [mitochondrion] => YCL004W_subunit [cytoplasm] | several | - | - | -
YCL005W_A Signal peptidase | H2O [cytoplasm] + YCL005W_A_translocate_3 [cytoplasm] => YCL005W_A [endoplasmic reticulum] + YCL005W_A_sp [endoplasmic reticulum] | several | - | - | -
YCL005W_A_export sp to cytosol | YCL005W_A_sp [endoplasmic reticulum] => YCL005W_A_sp [cytoplasm] | several | - | - | -
YCL005W_A_Survaliancecplx formation of misfoled protein_Yos9p_Hrd1p_Hrd3p | 8 Ubiquitin_for_Transfer [cytoplasm] + YCL005W_A_misf_G5 [endoplasmic reticulum] => 8 Ubiquitin [cytoplasm] + YCL005W_A_misf_G6 [cytoplasm] | several | - | - | -
YCL005W_A_COPII_common_ERGLA_Sec12p_Sar1p_Sec23p_Sec24p_Erv29p COPII formation | YCL005W_A_COP_coated [endoplasmic reticulum] => YCL005W_A_COP_coated [cytoplasm] | several | - | - | -
YCL005W_A_COPII_common_ERGLA_Ypt1p_Uso1p_bug1p_Bet3p_Bet5p_Trs20p_Trs23p_Trs31p_Trs33p COPII fusion | H2O [cytoplasm] + GTP [cytoplasm] + YCL005W_A_COP_coated [cytoplasm] => H+ [cytoplasm] + phosphate [cytoplasm] + GDP [cytoplasm] + YCL005W_A [Golgi] | several | - | - | -
YCL005W_A_mature_Direct vacuol transit pathway_Apl6p_Aps3p_Apm3p_Apl5p_Vam3p_Clc1p_Chc1p_Arf1p_Swa2p_Vps1p | 4 H2O [cytoplasm] + 4 GTP [cytoplasm] + YCL005W_A_mature [Golgi] => 4 H+ [cytoplasm] + 4 phosphate [cytoplasm] + 4 GDP [cytoplasm] + YCL005W_A_folding [vacuolar membrane] | several | - | - | -
Importing YCL009C into m | YCL009C_peptide [cytoplasm] => YCL009C_peptide [mitochondrion] | several | - | - | -
export YCL009C subunit from m | YCL009C_subunit [mitochondrion] => YCL009C_subunit [cytoplasm] | several | - | - | -
Importing YCL017C into m | YCL017C_peptide [cytoplasm] => YCL017C_peptide [mitochondrion] | several | - | - | -
export YCL017C subunit from m | YCL017C_subunit [mitochondrion] => YCL017C_subunit [cytoplasm] | several | - | - | -
YCL025C_Post_translation_PSTA_sec_BIP_NEFS_complex | 16 H2O [cytoplasm] + 16 ATP [cytoplasm] + YCL025C_translocate_3 [cytoplasm] => 16 H+ [cytoplasm] + 16 phosphate [cytoplasm] + 16 ADP [cytoplasm] + YCL025C [endoplasmic reticulum] | several | - | - | -
YCL025C_Survaliancecplx formation of misfoled protein_Yos9p_Hrd1p_Hrd3p | 8 Ubiquitin_for_Transfer [cytoplasm] + YCL025C_misf_G5 [endoplasmic reticulum] => 8 Ubiquitin [cytoplasm] + YCL025C_misf_G6 [cytoplasm] | several | - | - | -
YCL025C_COPII_common_ERGLA_Sec12p_Sar1p_Sec23p_Sec24p_Erv29p COPII formation | YCL025C_COP_coated [endoplasmic reticulum] => YCL025C_COP_coated [cytoplasm] | several | - | - | -
YCL025C_COPII_common_ERGLA_Ypt1p_Uso1p_bug1p_Bet3p_Bet5p_Trs20p_Trs23p_Trs31p_Trs33p COPII fusion | H2O [cytoplasm] + GTP [cytoplasm] + YCL025C_COP_coated [cytoplasm] => H+ [cytoplasm] + phosphate [cytoplasm] + GDP [cytoplasm] + YCL025C [Golgi] | several | - | - | -
YCL025C mature LDSV Arf1p Sec3p Sec5p Sec6p Sec8p Sec10p Sec15p Exo70p Exo84p Sec4p Chc1p Clc1p | H2O [cytoplasm] + GTP [cytoplasm] + YCL025C_mature [Golgi] => H+ [cytoplasm] + phosphate [cytoplasm] + GDP [cytoplasm] + YCL025C_folding [cell envelope] | several | - | - | -
r_1173_1_fwd_complex_formation | YCL025C_folding [cell envelope] => r_1173_1_fwd_complex [cytoplasm] | several | - | - | -
r_1173_1_rvs_complex_formation | YCL025C_folding [cell envelope] => r_1173_1_rvs_complex [cytoplasm] | several | - | - | -
r_1183_2_fwd_complex_formation | YCL025C_folding [cell envelope] => r_1183_2_fwd_complex [cytoplasm] | several | - | - | -
r_1183_2_rvs_complex_formation | YCL025C_folding [cell envelope] => r_1183_2_rvs_complex [cytoplasm] | several | - | - | -
r_1186_1_fwd_complex_formation | YCL025C_folding [cell envelope] => r_1186_1_fwd_complex [cytoplasm] | several | - | - | -
r_1186_1_rvs_complex_formation | YCL025C_folding [cell envelope] => r_1186_1_rvs_complex [cytoplasm] | several | - | - | -
r_1192_3_fwd_complex_formation | YCL025C_folding [cell envelope] => r_1192_3_fwd_complex [cytoplasm] | several | - | - | -
r_1192_3_rvs_complex_formation | YCL025C_folding [cell envelope] => r_1192_3_rvs_complex [cytoplasm] | several | - | - | -
r_1196_1_fwd_complex_formation | YCL025C_folding [cell envelope] => r_1196_1_fwd_complex [cytoplasm] | several | - | - | -
r_1196_1_rvs_complex_formation | YCL025C_folding [cell envelope] => r_1196_1_rvs_complex [cytoplasm] | several | - | - | -
r_1199_1_fwd_complex_formation | YCL025C_folding [cell envelope] => r_1199_1_fwd_complex [cytoplasm] | several | - | - | -
r_1199_1_rvs_complex_formation | YCL025C_folding [cell envelope] => r_1199_1_rvs_complex [cytoplasm] | several | - | - | -
r_1205_3_fwd_complex_formation | YCL025C_folding [cell envelope] => r_1205_3_fwd_complex [cytoplasm] | several | - | - | -
r_1205_3_rvs_complex_formation | YCL025C_folding [cell envelope] => r_1205_3_rvs_complex [cytoplasm] | several | - | - | -
r_1211_3_fwd_complex_formation | YCL025C_folding [cell envelope] => r_1211_3_fwd_complex [cytoplasm] | several | - | - | -
r_1211_3_rvs_complex_formation | YCL025C_folding [cell envelope] => r_1211_3_rvs_complex [cytoplasm] | several | - | - | -
r_1214_2_fwd_complex_formation | YCL025C_folding [cell envelope] => r_1214_2_fwd_complex [cytoplasm] | several | - | - | -
r_1214_2_rvs_complex_formation | YCL025C_folding [cell envelope] => r_1214_2_rvs_complex [cytoplasm] | several | - | - | -
r_1215_2_fwd_complex_formation | YCL025C_folding [cell envelope] => r_1215_2_fwd_complex [cytoplasm] | several | - | - | -
r_1215_2_rvs_complex_formation | YCL025C_folding [cell envelope] => r_1215_2_rvs_complex [cytoplasm] | several | - | - | -
r_1217_1_fwd_complex_formation | YCL025C_folding [cell envelope] => r_1217_1_fwd_complex [cytoplasm] | several | - | - | -
r_1217_1_rvs_complex_formation | YCL025C_folding [cell envelope] => r_1217_1_rvs_complex [cytoplasm] | several | - | - | -
r_1218_2_fwd_complex_formation | YCL025C_folding [cell envelope] => r_1218_2_fwd_complex [cytoplasm] | several | - | - | -
r_1218_2_rvs_complex_formation | YCL025C_folding [cell envelope] => r_1218_2_rvs_complex [cytoplasm] | several | - | - | -
r_1223_3_fwd_complex_formation | YCL025C_folding [cell envelope] => r_1223_3_fwd_complex [cytoplasm] | several | - | - | -
r_1223_3_rvs_complex_formation | YCL025C_folding [cell envelope] => r_1223_3_rvs_complex [cytoplasm] | several | - | - | -
r_1224_3_fwd_complex_formation | YCL025C_folding [cell envelope] => r_1224_3_fwd_complex [cytoplasm] | several | - | - | -
r_1224_3_rvs_complex_formation | YCL025C_folding [cell envelope] => r_1224_3_rvs_complex [cytoplasm] | several | - | - | -
YCL035C_Post_translation_PSTA_sec_BIP_NEFS_complex | 3 H2O [cytoplasm] + 3 ATP [cytoplasm] + YCL035C_translocate_3 [cytoplasm] => 3 H+ [cytoplasm] + 3 phosphate [cytoplasm] + 3 ADP [cytoplasm] + YCL035C [endoplasmic reticulum] | several | - | - | -
YCL035C_DSB_Survaliancecplx formation of misfoled protein_Yos9p_Hrd1p_Hrd3p | 8 Ubiquitin_for_Transfer [cytoplasm] + YCL035C_DSB_misf_G5 [endoplasmic reticulum] => 8 Ubiquitin [cytoplasm] + YCL035C_DSB_misf_G6 [cytoplasm] | several | - | - | -
YCL035C_DSB_COPII_common_ERGLA_Sec12p_Sar1p_Sec23p_Sec24p_Erv29p COPII formation | YCL035C_DSB_COP_coated [endoplasmic reticulum] => YCL035C_DSB_COP_coated [cytoplasm] | several | - | - | -
YCL035C_DSB_COPII_common_ERGLA_Ypt1p_Uso1p_bug1p_Bet3p_Bet5p_Trs20p_Trs23p_Trs31p_Trs33p COPII fusion | H2O [cytoplasm] + GTP [cytoplasm] + YCL035C_DSB_COP_coated [cytoplasm] => H+ [cytoplasm] + phosphate [cytoplasm] + GDP [cytoplasm] + YCL035C_DSB [Golgi] | several | - | - | -
YCL035C DSB mature transportFromGolgiToOthercompartment | YCL035C_DSB_mature [Golgi] => YCL035C_folding [cytoplasm] | several | - | - | -
YCL038C_Post_translation_PSTA_sec_BIP_NEFS_complex | 13 H2O [cytoplasm] + 13 ATP [cytoplasm] + YCL038C_translocate_3 [cytoplasm] => 13 H+ [cytoplasm] + 13 phosphate [cytoplasm] + 13 ADP [cytoplasm] + YCL038C [endoplasmic reticulum] | several | - | - | -
YCL038C_Survaliancecplx formation of misfoled protein_Yos9p_Hrd1p_Hrd3p | 8 Ubiquitin_for_Transfer [cytoplasm] + YCL038C_misf_G5 [endoplasmic reticulum] => 8 Ubiquitin [cytoplasm] + YCL038C_misf_G6 [cytoplasm] | several | - | - | -
YCL038C_COPII_common_ERGLA_Sec12p_Sar1p_Sec23p_Sec24p_Erv29p COPII formation | YCL038C_COP_coated [endoplasmic reticulum] => YCL038C_COP_coated [cytoplasm] | several | - | - | -
YCL038C_COPII_common_ERGLA_Ypt1p_Uso1p_bug1p_Bet3p_Bet5p_Trs20p_Trs23p_Trs31p_Trs33p COPII fusion | H2O [cytoplasm] + GTP [cytoplasm] + YCL038C_COP_coated [cytoplasm] => H+ [cytoplasm] + phosphate [cytoplasm] + GDP [cytoplasm] + YCL038C [Golgi] | several | - | - | -
YCL038C_mature_Direct vacuol transit pathway_Apl6p_Aps3p_Apm3p_Apl5p_Vam3p_Clc1p_Chc1p_Arf1p_Swa2p_Vps1p | 4 H2O [cytoplasm] + 4 GTP [cytoplasm] + YCL038C_mature [Golgi] => 4 H+ [cytoplasm] + 4 phosphate [cytoplasm] + 4 GDP [cytoplasm] + YCL038C_folding [vacuolar membrane] | several | - | - | -
r_1202_fwd_complex_formation | YCL038C_folding [vacuolar membrane] => r_1202_fwd_complex [cytoplasm] | several | - | - | -
r_1202_rvs_complex_formation | YCL038C_folding [vacuolar membrane] => r_1202_rvs_complex [cytoplasm] | several | - | - | -
r_1208_fwd_complex_formation | YCL038C_folding [vacuolar membrane] => r_1208_fwd_complex [cytoplasm] | several | - | - | -
r_1208_rvs_complex_formation | YCL038C_folding [vacuolar membrane] => r_1208_rvs_complex [cytoplasm] | several | - | - | -
r_1220_fwd_complex_formation | YCL038C_folding [vacuolar membrane] => r_1220_fwd_complex [cytoplasm] | several | - | - | -
r_1220_rvs_complex_formation | YCL038C_folding [vacuolar membrane] => r_1220_rvs_complex [cytoplasm] | several | - | - | -
YCL043C Signal peptidase | H2O [cytoplasm] + YCL043C_translocate_3 [cytoplasm] => YCL043C [endoplasmic reticulum] + YCL043C_sp [endoplasmic reticulum] | several | - | - | -
YCL043C_export sp to cytosol | YCL043C_sp [endoplasmic reticulum] => YCL043C_sp [cytoplasm] | several | - | - | -
YCL043C_DSB_M9_Survaliancecplx formation of misfoled protein_Yos9p_Hrd1p_Hrd3p | 8 Ubiquitin_for_Transfer [cytoplasm] + YCL043C_DSB_M9_misf_G5 [endoplasmic reticulum] => 8 Ubiquitin [cytoplasm] + YCL043C_DSB_M9_misf_G6 [cytoplasm] | several | - | - | -
YCL043C DSB M9 ERAD sec Dsk2p Rad23p Png1p Uba1p complex | YCL043C_DSB_M9_misf_G6 [cytoplasm] => 10 N-acetyl-alpha-D-glucosamine 1-phosphate [cytoplasm] + 35 D-mannose [endoplasmic reticulum] + YCL043C_misfolding [cytoplasm] | several | - | - | -
YCL043C_DSB_M8_COPII_common_ERGLA_Sec12p_Sar1p_Sec23p_Sec24p_Erv29p COPII formation | YCL043C_DSB_M8_COP_coated [endoplasmic reticulum] => YCL043C_DSB_M8_COP_coated [cytoplasm] | several | - | - | -
YCL043C_DSB_M8_COPII_common_ERGLA_Ypt1p_Uso1p_bug1p_Bet3p_Bet5p_Trs20p_Trs23p_Trs31p_Trs33p COPII fusion | H2O [cytoplasm] + GTP [cytoplasm] + YCL043C_DSB_M8_COP_coated [cytoplasm] => H+ [cytoplasm] + phosphate [cytoplasm] + GDP [cytoplasm] + YCL043C_DSB_M8 [Golgi] | several | - | - | -
YCL043C DSB M8 GNG M3GNA4G2S2 mature GLER COPI formation Arf1p Gea1p Gea2p Rer1p Erd2p Cop1p Sec26p Sec27p Sec21p Ret2p Sec28p Ret3p | 2 H2O [cytoplasm] + 2 GTP [cytoplasm] + YCL043C_DSB_M8_GNG_M3GNA4G2S2_mature [Golgi] => 2 H+ [cytoplasm] + 2 phosphate [cytoplasm] + 2 GDP [cytoplasm] + YCL043C_DSB_M8_GNG_M3GNA4G2S2_mature_COPI_G1 [cytoplasm] | several | - | - | -
YCL043C DSB M8 GNG M3GNA4G2S2 mature GLER COPI uncoating and fission Rer1p Ret2p Cop1p Sec27p Sec21p Bet1p | YCL043C_DSB_M8_GNG_M3GNA4G2S2_mature_COPI_G1 [cytoplasm] => YCL043C_mature [endoplasmic reticulum] | several | - | - | -
Importing YCL047C into n | YCL047C_peptide [cytoplasm] => YCL047C_peptide [nucleus] | several | - | - | -
export YCL047C subunit from n | YCL047C_subunit [nucleus] => YCL047C_subunit [cytoplasm] | several | - | - | -
Importing YCL050C into n | YCL050C_peptide [cytoplasm] => YCL050C_peptide [nucleus] | several | - | - | -
export YCL050C subunit from n | YCL050C_subunit [nucleus] => YCL050C_subunit [cytoplasm] | several | - | - | -
YCL052C Signal peptidase | H2O [cytoplasm] + YCL052C_translocate_3 [cytoplasm] => YCL052C [endoplasmic reticulum] + YCL052C_sp [endoplasmic reticulum] | several | - | - | -
YCL052C_export sp to cytosol | YCL052C_sp [endoplasmic reticulum] => YCL052C_sp [cytoplasm] | several | - | - | -
YCL052C M9 ERADM sec Sbh1p Sss1p Ssh1p Cdc48p Ubx2p Ufd1p Npl4p complex | 8 Ubiquitin_for_Transfer [cytoplasm] + YCL052C_M9_misf_G5 [endoplasmic reticulum] => 8 Ubiquitin [cytoplasm] + YCL052C_M9_misf_G6 [cytoplasm] | several | - | - | -
YCL052C M9 ERAD sec Dsk2p Rad23p Png1p Uba1p complex | YCL052C_M9_misf_G6 [cytoplasm] => 10 N-acetyl-alpha-D-glucosamine 1-phosphate [cytoplasm] + 35 D-mannose [endoplasmic reticulum] + YCL052C_misfolding [cytoplasm] | several | - | - | -
YCL052C_M8_COPII_common_ERGLA_Sec12p_Sar1p_Sec23p_Sec24p_Erv29p COPII formation | YCL052C_M8_COP_coated [endoplasmic reticulum] => YCL052C_M8_COP_coated [cytoplasm] | several | - | - | -
YCL052C_M8_COPII_common_ERGLA_Ypt1p_Uso1p_bug1p_Bet3p_Bet5p_Trs20p_Trs23p_Trs31p_Trs33p COPII fusion | H2O [cytoplasm] + GTP [cytoplasm] + YCL052C_M8_COP_coated [cytoplasm] => H+ [cytoplasm] + phosphate [cytoplasm] + GDP [cytoplasm] + YCL052C_M8 [Golgi] | several | - | - | -
YCL052C M8 GNG M3GNA4G2S2 mature GLER COPI formation Arf1p Gea1p Gea2p Rer1p Erd2p Cop1p Sec26p Sec27p Sec21p Ret2p Sec28p Ret3p | 2 H2O [cytoplasm] + 2 GTP [cytoplasm] + YCL052C_M8_GNG_M3GNA4G2S2_mature [Golgi] => 2 H+ [cytoplasm] + 2 phosphate [cytoplasm] + 2 GDP [cytoplasm] + YCL052C_M8_GNG_M3GNA4G2S2_mature_COPI_G1 [cytoplasm] | several | - | - | -
YCL052C M8 GNG M3GNA4G2S2 mature GLER COPI uncoating and fission Rer1p Ret2p Cop1p Sec27p Sec21p Bet1p | YCL052C_M8_GNG_M3GNA4G2S2_mature_COPI_G1 [cytoplasm] => YCL052C_mature [endoplasmic reticulum] | several | - | - | -
YCL052C_M8_GNG_M3GNA4G2S2_mature_GLER3_final demand | YCL052C_mature [endoplasmic reticulum] => YCL052C_folding [endoplasmic reticulum membrane] | several | - | - | -
r_0519_fwd_complex_formation | YCL052C_folding [endoplasmic reticulum membrane] + YJR013W_folding [endoplasmic reticulum membrane] => r_0519_fwd_complex [cytoplasm] | several | - | - | -
r_0519_rvs_complex_formation | YCL052C_folding [endoplasmic reticulum membrane] + YJR013W_folding [endoplasmic reticulum membrane] => r_0519_rvs_complex [cytoplasm] | several | - | - | -
r_4704_complex_formation | YCL052C_folding [endoplasmic reticulum membrane] + YJR013W_folding [endoplasmic reticulum membrane] + YLR242C_folding [endoplasmic reticulum membrane] => r_4704_complex [cytoplasm] | several | - | - | -
Importing YCL064C into m | YCL064C_peptide [cytoplasm] => YCL064C_peptide [mitochondrion] | several | - | - | -
export YCL064C subunit from m | YCL064C_subunit [mitochondrion] => YCL064C_subunit [cytoplasm] | several | - | - | -
YCL069W Signal peptidase | H2O [cytoplasm] + YCL069W_translocate_3 [cytoplasm] => YCL069W [endoplasmic reticulum] + YCL069W_sp [endoplasmic reticulum] | several | - | - | -
YCL069W_export sp to cytosol | YCL069W_sp [endoplasmic reticulum] => YCL069W_sp [cytoplasm] | several | - | - | -
YCL069W_M9_Survaliancecplx formation of misfoled protein_Yos9p_Hrd1p_Hrd3p | 8 Ubiquitin_for_Transfer [cytoplasm] + YCL069W_M9_misf_G5 [endoplasmic reticulum] => 8 Ubiquitin [cytoplasm] + YCL069W_M9_misf_G6 [cytoplasm] | several | - | - | -
YCL069W M9 ERAD sec Dsk2p Rad23p Png1p Uba1p complex | YCL069W_M9_misf_G6 [cytoplasm] => 2 N-acetyl-alpha-D-glucosamine 1-phosphate [cytoplasm] + 7 D-mannose [endoplasmic reticulum] + YCL069W_misfolding [cytoplasm] | several | - | - | -
YCL069W_M8_COPII_common_ERGLA_Sec12p_Sar1p_Sec23p_Sec24p_Erv29p COPII formation | YCL069W_M8_COP_coated [endoplasmic reticulum] => YCL069W_M8_COP_coated [cytoplasm] | several | - | - | -

Subsystem: Transport